Cyanoamino acid metabolism in Pseudomonas putida KT2440
Subsystem of RA6 (SystemsBioinformatics/pub-data), a genome-scale metabolic model of Pseudomonas putida KT2440. It holds 10 reactions and 7 genes.

1. gamma-Amino-gamma-cyanobutanoate aminohydrolase (R01887), EC 3.5.5.1
   2 H2O + gamma-Amino-gamma-cyanobutanoate -> Ammonia + Glutamate  (system)
   Genes: PP_0939 or PP_4463 or PP_0382

2. (R)-Prunasin beta-D-glucohydrolase (R02558), EC 3.2.1.21, 3.2.1.118
   H2O + Prunasin <-> D-Glucose + Mandelonitrile  (system)
   Genes: PP_1403

3. amygdalin beta-glucosidase (R02985), EC 3.2.1.21, 3.2.1.117
   D-Glucose + Prunasin <-> H2O + Amygdalin  (system)
   Genes: PP_1403

4. alpha-Aminopropiononitrile aminohydrolase (R03542), EC 3.5.5.1
   2 H2O + alpha-Aminopropiononitrile -> Ammonia + Alanine  (system)
   Genes: PP_0939 or PP_4463 or PP_0382

5. (5-glutamyl)-peptide:amino-acid 5-glutamyltransferase (R03970), EC 2.3.2.2
   L-Glutamate + 3-Cyano-L-alanine -> H2O + gamma-Glutamyl-beta-cyanoalanine  (system)
   Genes: PP_3535 or PP_4659

6. gamma-glutamyl-beta-aminopropiononitrile amidohydrolase (R03971), EC 2.3.2.2
   L-Glutamate + 3-Aminopropiononitrile -> H2O + gamma-Glutamyl-beta-aminopropiononitrile  (system)
   Genes: PP_3535 or PP_4659

7. glycine:acceptor oxidoreductase (hydrogen-cyanide-forming) (R05704), EC 1.4.99.5
   2 Acceptor + Glycine <-> CO2 + 2 Reduced acceptor + Hydrogen cyanide  (system)
   Genes: PP_4456

8. beta-D-glucoside glucohydrolase (R10035), EC 3.2.1.21
   H2O + Dhurrin -> beta-D-Glucose + (S)-4-Hydroxymandelonitrile  (system)
   Genes: PP_1403

9. beta-D-glucoside glucohydrolase (R10039), EC 3.2.1.21
   H2O + Lotaustralin -> beta-D-Glucose + (2R)-2-Hydroxy-2-methylbutanenitrile  (system)
   Genes: PP_1403

10. beta-D-glucoside glucohydrolase (R10040), EC 3.2.1.21
   H2O + Linamarin -> beta-D-Glucose + Acetone cyanohydrin  (system)
   Genes: PP_1403

Genes: PP_0939, PP_4463, PP_0382, PP_1403, PP_3535, PP_4659, PP_4456